fatty acid beta-oxidation (peroxisome, yeast) in an organism or community that the file does not name
Subsystem of gapseq_com (YunliEricHsieh/IMIC), a genome-scale metabolic model of an organism or community that the file does not name. It holds 39 reactions and 49 genes.
The model file names no subsystems; reactions are grouped by the subsystem or pathway that their identifiers have in BiGG, VMH, KEGG or MetaCyc, so a group may be only a fragment of its pathway.

1. acetyl-CoA:propanoyl-CoA 2-C-acetyltransferase
   Acetyl-CoA-c0 + Propionyl-CoA-c0 -> 2-Methylacetoacetyl-CoA-c0 + CoA-c0  (c 8)
   Genes: HLX50_08465 or HLX50_19205

2. acetyl-CoA:propanoyl-CoA 2-C-acetyltransferase
   2-Methylacetoacetyl-CoA-c0 + CoA-c0 -> Acetyl-CoA-c0 + Propionyl-CoA-c0  (c 8)
   Genes: HLX50_07360

3. butanoyl-CoA:acetyl-CoA C-butanoyltransferase
   Acetyl-CoA-c0 + Butyryl-CoA-c0 -> 3-Oxohexanoyl-CoA-c0 + CoA-c0  (c 8)
   Genes: HLX50_02140 or HLX50_04245 or HLX50_07185 or HLX50_08315 or HLX50_16200

4. butanoyl-CoA:acetyl-CoA C-butanoyltransferase
   3-Oxohexanoyl-CoA-c0 + CoA-c0 -> Acetyl-CoA-c0 + Butyryl-CoA-c0  (c 8)
   Genes: HLX50_04830

5. Octanoyl-CoA:acetyl-CoA C-acyltransferase
   Octanoyl-CoA-c0 + Acetyl-CoA-c0 -> 3-Oxodecanoyl-CoA-c0 + CoA-c0  (c 8)
   Genes: HLX50_02015 or HLX50_07825 or HLX50_08110 or HLX50_14995 or HLX50_23655

6. Octanoyl-CoA:acetyl-CoA C-acyltransferase
   3-Oxodecanoyl-CoA-c0 + CoA-c0 -> Octanoyl-CoA-c0 + Acetyl-CoA-c0  (c 8)
   Genes: HLX50_05355 or HLX50_09775 or HLX50_10420 or HLX50_18945 or HLX50_19225

7. myristoyl-CoA:acetylCoA C-myristoyltransferase
   Acetyl-CoA-c0 + Myristoyl-CoA-c0 -> 3-Oxopalmitoyl-CoA-c0 + CoA-c0  (c 8)
   Genes: HLX50_21085

8. myristoyl-CoA:acetylCoA C-myristoyltransferase
   3-Oxopalmitoyl-CoA-c0 + CoA-c0 -> Acetyl-CoA-c0 + Myristoyl-CoA-c0  (c 8)
   Genes: HLX50_05355 or HLX50_09775 or HLX50_10420 or HLX50_18945 or HLX50_19225

9. Decanoyl-CoA:acetyl-CoA C-acyltransferase
   Decanoyl-CoA-c0 + Acetyl-CoA-c0 -> 3-Oxododecanoyl-CoA-c0 + CoA-c0  (c 8)
   Genes: HLX50_02140 or HLX50_04245 or HLX50_07185 or HLX50_08315 or HLX50_16200

10. Decanoyl-CoA:acetyl-CoA C-acyltransferase
   3-Oxododecanoyl-CoA-c0 + CoA-c0 -> Decanoyl-CoA-c0 + Acetyl-CoA-c0  (c 8)
   Genes: HLX50_12195

11. acyl-CoA oxidase
   Decanoyl-CoA-c0 + O2-c0 -> (2E)-Decenoyl-CoA-c0 + H2O2-c0  (c 8)
   Genes: HLX50_23000

12. Hexanoyl-CoA:acetyl-CoA C-acyltransferase
   Hexanoyl-CoA-c0 + Acetyl-CoA-c0 -> 3-Oxooctanoyl-CoA-c0 + CoA-c0  (c 8)
   Genes: HLX50_02140

13. Hexanoyl-CoA:acetyl-CoA C-acyltransferase
   3-Oxooctanoyl-CoA-c0 + CoA-c0 -> Hexanoyl-CoA-c0 + Acetyl-CoA-c0  (c 8)
   Genes: HLX50_07960

14. Acyl-CoA:acetyl-CoA C-acyltransferase
   Acetyl-CoA-c0 + Acyl-CoA-c0 -> CoA-c0 + 3-Oxoacyl-CoA-c0  (c 8)
   Genes: HLX50_11675 and HLX50_11670 and HLX50_22645

15. Acyl-CoA:acetyl-CoA C-acyltransferase
   CoA-c0 + 3-Oxoacyl-CoA-c0 -> Acetyl-CoA-c0 + Acyl-CoA-c0  (c 8)
   Genes: HLX50_00165

16. Lauroyl-CoA:acetyl-CoA C-acyltransferase
   Acetyl-CoA-c0 + Lauroyl-CoA-c0 -> 3-Oxotetradecanoyl-CoA-c0 + CoA-c0  (c 8)
   Genes: HLX50_21920

17. Lauroyl-CoA:acetyl-CoA C-acyltransferase
   3-Oxotetradecanoyl-CoA-c0 + CoA-c0 -> Acetyl-CoA-c0 + Lauroyl-CoA-c0  (c 8)
   Genes: HLX50_10105

18. R07891
   Acetyl-CoA-c0 + OPC6-CoA-c0 -> CoA-c0 + 3-Oxo-OPC8-CoA-c0  (c 8)
   Genes: HLX50_12585

19. acetyl-CoA C-acyltransferase, putative / 3-ketoacyl-CoA thiolase, putative
   3alpha,7alpha-Dihydroxy-5beta-24-oxocholestanoyl-CoA-c0 + CoA-c0 -> Propionyl-CoA-c0 + Chenodeoxyglycocholoyl-CoA-c0  (c 8)
   Genes: HLX50_08530 or HLX50_11260 or HLX50_17800

20. R05506
   CoA-c0 + Benzoyl acetyl-CoA-c0 -> H+-c0 + Acetyl-CoA-c0 + Benzoyl-CoA-c0  (c 8)

21. R07895
   Acetyl-CoA-c0 + OPC4-CoA-c0 -> CoA-c0 + 3-Oxo-OPC6-CoA-c0  (c 8)
   Genes: (HLX50_12185 or HLX50_20740) and HLX50_12190

22. 7-methyl-3-oxo-6-octenoyl-CoA:acetyl-CoA C-acyltransferase
   CoA-c0 + 7-Methyl-3-oxo-6-octenoyl-CoA-c0 -> Acetyl-CoA-c0 + 5-Methylhex-4-enoyl-CoA-c0  (c 8)
   Genes: HLX50_07270

23. R07899
   Acetyl-CoA-c0 + (+)-7-Isojasmonic acid CoA-c0 -> CoA-c0 + 3-Oxo-OPC4-CoA-c0  (c 8)
   Genes: HLX50_04980 or HLX50_15330 or HLX50_16180

24. 3-methylcrotonyl-CoA:acetyl-CoA C-acyltransferase
   CoA-c0 + 5-Methyl-3-oxo-4-hexenoyl-CoA-c0 -> H+-c0 + Acetyl-CoA-c0 + Dimethylacryloyl-CoA-c0  (c 8)
   Genes: HLX50_07270

25. R07937
   Acetyl-CoA-c0 + (4Z,7Z,10Z,13Z,16Z,19Z)-Docosahexaenoyl-CoA-c0 -> CoA-c0 + (6Z,9Z,12Z,15Z,18Z,21Z)-3-Oxotetracosahexa-6,9,12,15,18,21-enoyl-CoA-c0  (c 8)
   Genes: HLX50_07270

26. 3-ketoacyl-CoA thiolase
   3-Oxostearoyl-CoA-c0 + CoA-c0 -> H+-c0 + Acetyl-CoA-c0 + Palmitoyl-CoA-c0  (c 8)

27. R07953
   Acetyl-CoA-c0 + (4Z,7Z,10Z,13Z,16Z)-Docosapentaenoyl-CoA-c0 -> CoA-c0 + (6Z,9Z,12Z,15Z,18Z)-3-Oxotetracosapenta-6,9,12,15,18-enoyl-CoA-c0  (c 8)
   Genes: HLX50_07270

28. R07891
   CoA-c0 + 3-Oxo-OPC8-CoA-c0 -> Acetyl-CoA-c0 + OPC6-CoA-c0  (c 8)
   Genes: HLX50_04290

29. R05506
   H+-c0 + Acetyl-CoA-c0 + Benzoyl-CoA-c0 -> CoA-c0 + Benzoyl acetyl-CoA-c0  (c 8)
   Genes: HLX50_04270 or HLX50_22380

30. R07895
   CoA-c0 + 3-Oxo-OPC6-CoA-c0 -> Acetyl-CoA-c0 + OPC4-CoA-c0  (c 8)
   Genes: HLX50_04290

31. 7-methyl-3-oxo-6-octenoyl-CoA:acetyl-CoA C-acyltransferase
   Acetyl-CoA-c0 + 5-Methylhex-4-enoyl-CoA-c0 -> CoA-c0 + 7-Methyl-3-oxo-6-octenoyl-CoA-c0  (c 8)
   Genes: HLX50_04290

32. R07899
   CoA-c0 + 3-Oxo-OPC4-CoA-c0 -> Acetyl-CoA-c0 + (+)-7-Isojasmonic acid CoA-c0  (c 8)
   Genes: HLX50_04290

33. 3-methylcrotonyl-CoA:acetyl-CoA C-acyltransferase
   H+-c0 + Acetyl-CoA-c0 + Dimethylacryloyl-CoA-c0 -> CoA-c0 + 5-Methyl-3-oxo-4-hexenoyl-CoA-c0  (c 8)
   Genes: HLX50_04290

34. R07937
   CoA-c0 + (6Z,9Z,12Z,15Z,18Z,21Z)-3-Oxotetracosahexa-6,9,12,15,18,21-enoyl-CoA-c0 -> Acetyl-CoA-c0 + (4Z,7Z,10Z,13Z,16Z,19Z)-Docosahexaenoyl-CoA-c0  (c 8)
   Genes: HLX50_04290

35. R07953
   CoA-c0 + (6Z,9Z,12Z,15Z,18Z)-3-Oxotetracosapenta-6,9,12,15,18-enoyl-CoA-c0 -> Acetyl-CoA-c0 + (4Z,7Z,10Z,13Z,16Z)-Docosapentaenoyl-CoA-c0  (c 8)
   Genes: HLX50_04290

36. acyl-CoA oxidase
   Palmitoyl-CoA-c0 + O2-c0 -> (2E)-Hexadecenoyl-CoA-c0 + H2O2-c0  (c 8)
   Genes: HLX50_03260 or HLX50_14990 or HLX50_20295 or HLX50_22670

37. acyl-CoA oxidase
   H+-c0 + strcoa-c0 + O2-c0 -> (2E)-Octadecenoyl-CoA-c0 + H2O2-c0  (c 8)
   Genes: HLX50_03260 or HLX50_14990 or HLX50_20295 or HLX50_22670

38. acyl-CoA oxidase
   Lauroyl-CoA-c0 + O2-c0 -> (2E)-Dodecenoyl-CoA-c0 + H2O2-c0  (c 8)
   Genes: HLX50_22775 and HLX50_22770

39. acyl-CoA oxidase
   Myristoyl-CoA-c0 + O2-c0 -> (2E)-Tetradecenoyl-CoA-c0 + H2O2-c0  (c 8)
   Genes: HLX50_03260 or HLX50_14990 or HLX50_20295 or HLX50_22670

Genes: HLX50_08465, HLX50_19205, HLX50_02140, HLX50_04245, HLX50_07185, HLX50_08315, HLX50_16200, HLX50_02015, HLX50_07825, HLX50_08110, HLX50_14995, HLX50_23655, HLX50_21085, HLX50_08530, HLX50_11260, HLX50_17800, HLX50_11675, HLX50_11670, HLX50_22645, HLX50_21920, HLX50_12585, HLX50_12185, HLX50_20740, HLX50_12190, HLX50_04980, HLX50_15330, HLX50_16180, HLX50_07270, HLX50_03260, HLX50_14990, HLX50_20295, HLX50_22670, HLX50_22775, HLX50_22770, HLX50_23000, HLX50_07360, HLX50_04830, HLX50_05355, HLX50_09775, HLX50_10420, HLX50_18945, HLX50_19225, HLX50_12195, HLX50_07960, HLX50_04270, HLX50_22380, HLX50_00165, HLX50_10105, HLX50_04290